# ABC transporters - Candidatus Pelagibacter sp. RS39
KEGG pathway pela02010
Organism: Candidatus Pelagibacter sp. RS39 (Prokaryotes > Bacteria > Alphaproteobacteria > Pelagibacter)
Projected from a reference pathway through KEGG orthologs, so not all of it need apply to this organism.
Only part of this genome's gene assignments is listed here.
Class: Environmental Information Processing > Membrane transport

Interactions and regulation (reference wiring, genes placed by orthology):
  L-Amino acid is linked to B5L73_03245 [aapM] (relation type not given).
  Betaine/Choline/L-Proline is linked to B5L73_02300 [proX] (relation type not given).
  L-Valine/L-Leucine/L-Isoleucine is linked to the complex of B5L73_05180 [livM] + B5L73_05175 [livK] (relation type not given).
  Zinc cation is linked to B5L73_03345 [znuA] (relation type not given).

Genes:
  B5L73_05180: branched-chain amino acid ABC transporter permease [K01998]
  B5L73_05175: branched-chain amino acid ABC transporter substrate-binding protein [K01999]
  B5L73_02300: glycine/betaine ABC transporter substrate-binding protein [K02002]
  B5L73_03345: zinc ABC transporter substrate-binding protein [K09815]
  B5L73_03245: amino acid ABC transporter permease [K09971]
